675806.3 (emmamglass/ProbioticsAndWomensHealth): Reactions with no subsystem
Organism: Vibrio mimicus MB451
104 reactions and 211 genes.
The model names genes by KEGG entries, such as fph:Fphi_1863. These are probably homologs, not this organism's own genes.

- ATP + tRNA uridine + C15812 ⇌ tRNA containing s2U + PPi + AMP + C15811 in the cytosol. [enzyme]-S-sulfanylcysteine:tRNA-uridine sulfurtransferase(ATP-hydrolysing) (EC 2.8.1.4), encoded by fph:Fphi_1863 or rxy:Rxyl_1354 or vcl:VCLMA_A0982.
- 2 GTP ⇌ cdiGMP + 2 PPi + 2 H+ in the cytosol. Pled (EC 2.7.7.65), encoded by jaj:EKL02_00150 or ome:OLMES_3581 or syj:D082_17190 or dwd:DSCW_56680 or ean:Eab7_1311 or nde:NIDE0390 or csq:CSCA_1240 or acp:A2cp1_2397 or dav:DESACE_07545 or rlt:Rleg2_6549 or ddf:DEFDS_0740 or psm:PSM_A1414 or sat:SYN_00875 or agi:FSB73_00360 or slac:SKTS_23530 or mzi:HWN40_06070 or mam:Mesau_03856 or pace:A6070_09145 or acaa:ACAN_0617 or mhor:MSHOH_2111 or lbi:LEPBI_p0053 or masw:AM586_12005 or mme:Marme_1643 or cfon:HZU75_14410 or rbh:B4966_06320 or let:O77CONTIG1_02392 or talb:FTW19_03775 or hao:PCC7418_0496 or obg:Verru16b_02168 or aak:AA2016_2863 or msd:MYSTI_04949 or sbm:Shew185_2044 or eaa:I862_02625 or pmob:HG718_05420 or tjr:TherJR_1765 or fgg:FSB75_09435 or mpur:MARPU_11275 or dsf:UWK_03168 or aoz:HUE56_09405 or deu:DBW_1368 or chit:FW415_19480 or sta:STHERM_c00770 or aar:Acear_0873 or agi:FSB73_00420 or mnr:ACZ75_08455 or afc:AFAEC_1058 or hsi:BOX17_00830 or gak:X907_1395 or kst:KSMBR1_1896 or sua:Saut_0637 or mlg:CWB41_12510 or gtl:EP073_05690 or psuu:Psuf_074940 or rsp:RSP_0413 or theu:HPC62_01790 or paco:AACT_2886 or mej:Q7A_2577 or kal:KALB_2852 or mya:MORIYA_1517 or mhey:H2LOC_006745.
- H2O + cdiGMP ⇌ 5'-Phosphoguanylyl(3'->5')guanosine + H+ in the cytosol. Phosphodiesterase (Misleading) (EC 3.1.4.52), encoded by vmi:AL543_17565 or vha:VIBHAR_06170 or salh:HMF8227_02526 or esz:FEM44_22515 or efe:EFER_1580 or zdf:AN401_00140 or alr:DS731_17165 or psm:PSM_A1198 or saly:E8E00_16100 or kor:AWR26_15100 or amal:I607_15875 or sks:FCN78_13890 or eun:UMNK88_pEnt24 or gxy:GLX_14440 or bsan:CHH28_07175 or cja:CJA_3714 or mad:HP15_p187g91 or pzu:PHZ_c0552 or setc:CFSAN001921_24510 or keu:S101446_00590 or cak:Caul_4493 or elh:ETEC_4447.
- dTDPglucose ⇌ dTDP-galactose in the cytosol. dTDPglucose 4-epimerase (EC 5.1.3.2), encoded by vvm:VVMO6_02766 or vmi:AL543_03165 or capn:CBG49_03865 or tho:SP60_02030.
- NAD + 4-(Phosphonooxy)-threonine → NADH + CO2 + 3-Amino-2-oxopropyl phosphate in the cytosol. 4-(phosphonooxy)threonine:NAD oxidoreductase (EC 1.1.1.262), encoded by vmi:AL543_11415 or rhj:HZY79_12550.
- (2Z,6Z,10Z,14Z,18Z,22Z,26Z,30Z,34E,38E)-3,7,11,15,19,23,27,31,35,39,43-undecamethyltetratetraconta-2,6,10,14,18,22,26,30,34,38,42-undecaen-1-yl phosphate + UDP-glucose ⇌ alpha-D-Glucopyranosyl-diphospho-ditrans,octacis-undecaprenol + UMP in the cytosol. UDP-glucose:ditrans,octacis-undecaprenyl-phosphate glucose phosphotransferase (EC 2.7.8.31), encoded by psu:Psesu_2996 or saci:Sinac_5390 or psin:CAK95_10775 or pbor:BSF38_00473.
- Adenylylselenate + ATP ⇌ 3'-Phosphoadenylylselenate + ADP + H+ in the cytosol. ATP:adenylylsulfate 3'-phosphotransferase (EC 2.7.1.25), encoded by nio:NITINOP_1277 or sno:Snov_3279 or pmob:HG718_01310 or vmi:AL543_07655 or taz:TREAZ_1731 or brk:CWS35_01960.
- Vitamin K + NADH + H+ ⇌ Reduced Vitamin K + NAD in the cytosol. NADH:(quinone-acceptor) oxidoreductase (EC 1.6.5.2), encoded by cbut:ATN24_14650 or tcx:Tcr_1013 or vmi:AL543_00970 or bcz:BCE33L3128 or esj:SJ05684_b55300 or vmi:AL543_20105.
- NADH + H+ + Oxidized glutathione ⇌ NAD + 2 GSH in the cytosol. glutathione-disulfide reductase (EC 1.8.1.7), encoded by vco:VC0395_A2568.
- Citrate ⇌ Isocitrate in the cytosol. Aconitate Hydratase, Glyoxysome (EC 4.2.1.3), encoded by hyf:DTO96_101282 or nao:Y958_01255 or vmi:AL543_12130.
- NA 1986 + Pyrroloquinoline-quinone → PQQH2 + 2-Propyn-1-al in the cytosol. rxn03431 (EC 1.1.2.8), encoded by bbet:F8237_25250.
- H2O + NAD + 2-Propyn-1-al ⇌ Propynoate + NADH + 2 H+ in the cytosol. 2-Propyn-1-al:NAD+ oxidoreductase (EC 1.2.1.3), encoded by bxe:Bxe_A0172 or sld:T261_0279 or bme:BMEII0141.
- 2-Hydroxyethyl-ThPP + Pyruvate ⇌ TPP + (2S)-2-hydroxy-2-methyl-3-oxobutanoate in the cytosol. (S)-2-Acetolactate pyruvate-lyase (carboxylating) (EC 2.2.1.6), encoded by vcs:MS6_2586 or vmi:AL543_09675 or rub:GBA63_11955 or vmi:AL543_07230 or vch:VC2482.
- 2-Oxobutyrate + 2-Hydroxyethyl-ThPP ⇌ 2-Aceto-2-hydroxybutanoate + TPP in the cytosol. (S)-2-Aceto-2-hydroxybutanoate pyruvate-lyase (carboxylating) (EC 2.2.1.6), encoded by vcs:MS6_2586 or vmi:AL543_09675 or rub:GBA63_11955 or vmi:AL543_07230 or vch:VC2482.
- Pyruvate + 2-Hydroxyethyl-ThPP ⇌ TPP + ALCTT in the cytosol. 2-Acetolactate pyruvate-lyase (carboxylating) (EC 2.2.1.6), encoded by vmi:AL543_09675 or rub:GBA63_11955 or vmi:AL543_07230 or vch:VC2482.
- Cyanoglycoside + H2O ⇌ Cyanohydrin + D-Glucose in the cytosol. Cyanoglycoside glucohydrolase (EC 3.2.1.21), encoded by now:GBF35_11770 or noa:BKM31_32915.
- D-Glucose + Galactose → LACT + H2O in the cytosol. B-Galactosidase (EC 3.2.1.108, 3.2.1.23), encoded by vmi:AL543_06490 or gag:Glaag_3507.
- Methanol + H2O2 → 2 H2O + Formaldehyde in the cytosol. Methanol Hydrogen Peroxide Oxidoreductase (EC 1.11.1.21, 1.11.1.6, 1.11.1.7), encoded by vmi:AL543_17200 or vmi:AL543_17070.
- 4-Carboxy-2-oxo-3-hexenedioate ⇌ 4-Carboxy-2-hydroxyhexa-2,4-dienedioate in the cytosol. 4-Carboxy-2-oxo-3-hexenedioate delta2,delta4-2-oxo,delta3-isomerase (EC 5.3.3.10), encoded by vmi:AL543_16445 or vmi:AL543_08190.
- 3 H2O + NADP + H2S ⇌ NADPH + 5 H+ + Sulfite in the cytosol. Hydrogen Sulfide Nadp Oxidoreductase, encoded by vmi:AL543_11010 or bmyc:DJ92_1849 or cace:CACET_c04130 or vmi:AL543_11015 or rpc:RPC_0660 or suh:SAMSHR1132_24360.
- O-Acetyl-L-serine + H2S2O3 + trdrd ⇌ Acetate + H+ + Sulfite + L-Cysteine + trdox in the cytosol. O3-Acetyl-L-serine acetate-lyase (adding hydrogen sulfide) (EC 2.5.1.47, 2.5.1.49), encoded by pfla:Pflav_073950 or vmi:AL543_13975 or vmi:AL543_00320 or vmi:AL543_14425.
- Citrate (pro-3S)-lyase (thiol form) + ATP + Acetate ⇌ Citrate (pro-3S)-lyase (acetyl form) + PPi + AMP + H+ in the cytosol. Acetate:citrate-(pro-3S)-lyase(thiol-form) ligase (AMP-forming) (EC 6.2.1.22), encoded by vmi:AL543_13260.
- Citrate ⇌ Acetate + Oxaloacetate in the cytosol. Citrate Oxaloacetate-Lyase (Forming Acetate From The Pro-S Carboxymethyl Group Of Citrate) (EC 4.1.3.6), encoded by vch:VC0799 or vcx:VAA049_2902 or vcx:VAA049_2901.
- ATP + Acetate + ACP ⇌ PPi + AMP + H+ + Acetyl-ACP in the cytosol. acetate:[acyl-carrier-protein] ligase (AMP-forming) (EC 6.2.1.35), no gene assigned.
- L-Cysteine + O-Succinyl-L-homoserine → Cystathionine + Succinate + H+ in the cytosol. O-Succinylhomoserine (Thiol)-Lyase (EC 2.5.1.48), encoded by vmi:AL543_08255.
- 0.5 L-Alanine + 0.25 L-Arginine + 0.5 L-Asparagine + 0.5 L-Aspartate + 0.05 L-Cysteine + 0.25 L-Glutamine + 0.5 L-Glutamate + 0.5 Glycine + 0.05 L-Histidine + 0.5 L-Isoleucine + 0.5 L-Leucine + 0.5 L-Lysine + 0.25 L-Methionine + 0.5 L-Phenylalanine + 0.25 L-Proline + 0.5 L-Serine + 0.5 L-Threonine + 0.05 L-Tryptophan + 0.25 L-Tyrosine + 0.5 L-Valine + H2O + 20 ATP → Protein biosynthesis + 20 ADP + 20 Phosphate in the cytosol. Protein biosynthesis, no gene assigned.
- 0.4 Protein biosynthesis + 0.15 RNA transcription + 0.05 DNA replication + 0.05 Lipid + 0.2 Cofactor Pool + 20 H2O + 20 ATP → Biomass + 20 ADP + 20 Phosphate in the cytosol. Biomass Reaction, no gene assigned.
- Se-Methylselenocysteine + (5-L-Glutamyl)-peptide ⇌ 5-L-Glutamyl-Se-methylselenocysteine + Peptide in the cytosol. (5-L-Glutamyl)-Peptide:Se-Methylselenocysteine 5-Glutamyltransferase (EC 2.3.2.2), encoded by vch:VCA0558 or vmi:AL543_10070.
- Leukotriene C4 + H2O ⇌ LTD4 + 2-Aminoglutaric acid in the cytosol. gamma-glutamyltranspeptidase family protein (EC 2.3.2.2), encoded by vch:VCA0558 or vmi:AL543_10070.
- 2-Aminoglutaric acid + H+ + L-3-Cyanoalanine → gamma-Glutamyl-3-aminopropiononitrile + H2O + CO2 in the cytosol. Gamma Glutamyl Beta Aminopropiononitrile Amidohydrolase, encoded by vch:VCA0558 or vmi:AL543_10070.
- tRNA with a 3' cytidine + CTP ⇌ tRNA with a 3' CC + PPi + H+ in the cytosol. CTP:tRNA cytidylyltransferase (EC 2.7.7.72), encoded by fsi:Flexsi_0861 or aae:aq_411 or vmi:AL543_07030 or gem:GM21_1929 or mkc:kam1_162.
- tRNA with a 3' CC + ATP ⇌ tRNA with a 3' CCA end + PPi + H+ in the cytosol. ATP:tRNA adenylyltransferase (EC 2.7.7.72), encoded by fsi:Flexsi_0861 or aae:aq_411 or vmi:AL543_07030 or gem:GM21_1929 or mkc:kam1_162.
- N-Acetylmuramoyl-Ala + H2O ⇌ N-Acetyl-D-muramoate + L-Alanine in the cytosol. N-Acetylmuramoyl-Ala amidohydrolase (EC 3.5.1.28), encoded by srq:SR187_6300 or vmi:AL543_10825 or spdr:G6053_23675 or roc:HF520_02550 or vas:GT360_13010 or stea:C0679_05030.
- Protein N6-(octanoyl)lysine + S-Adenosyl-L-methionine + 2 S ⇌ 5'-Deoxyadenosine + L-Methionine + H+ + Protein N6-(lipoyl)lysine in the cytosol. Protein N6 Octanoyl Lysine Sulfur Sulfurtransferase, encoded by vmi:AL543_13860.
- H2O + ATP + Selenomethionine ⇌ Se-Adenosylselenomethionine + Phosphate + PPi + H+ in the cytosol. Atp:L-Selenomethione S-Adenosyltransferase (EC 2.5.1.6), encoded by vmi:AL543_11600.
- 37 1-4-Dihydroxy-2-naphthoate + 14 Farnesylfarnesylgeraniol ⇌ 27 CO2 + 14 PPi + 135 H+ + 47 2dmmq7 in the cytosol. R05617_c, encoded by vmi:AL543_08210.
- Plastoquinol-9 + 2 Oxidized plastocyanin ⇌ Plastoquinone A + 2 Reduced plastocyanin + 2 H+ in the cytosol. Plastoquinol:oxidized-plastocyanin oxidoreductase (EC 1.10.9.1), encoded by tel:tlr0959.
- Plastoquinol-1 + 2 Oxidized plastocyanin ⇌ Plastoquinone-1 + 2 H+ + 2 Reduced plastocyanin in the cytosol. Plastoquinol:oxidized-plastocyanin oxidoreductase (EC 1.10.9.1), encoded by tel:tlr0959.
- Monocarboxylic acid amide + H2O ⇌ NH3 + Carboxylic acid in the cytosol. Monocarboxylic acid amide amidohydrolase (EC 3.5.1.4), encoded by lagg:B0E33_10030 or vei:Veis_0353.
- 2-Glyceride + H2O ⇌ Carboxylic acid + H+ + Glycerol in the cytosol. 2-Acylglycerol Acylhydrolase (EC 3.1.1.23), encoded by dja:HY57_04345.
- 2 Phosphatidylglycerol dioctadecanoyl ⇌ Glycerol + cardiolipin tetraoctadecanoyl in the cytosol. cardiolipin synthase (periplasmic, n-C18:0), no gene assigned.
- cardiolipin tetraoctadecanoyl + H2O ⇌ 1,2-dioctadecanoyl-sn-glycerol 3-phosphate + Phosphatidylglycerol dioctadecanoyl in the cytosol. cardiolipin hydrolase (periplasm, n-C18:0), no gene assigned.
- H+ + strcoa + 1-octadecanoyl-sn-glycerol 3-phosphate ⇌ CoA + 1,2-dioctadecanoyl-sn-glycerol 3-phosphate in the cytosol. stearoyl-1-acylglycerol-3-phosphate O-acyltransferase (EC 2.3.1.51), no gene assigned.
- 0.005 Diglucosyl-1,2 dipalmitoylglycerol + 0.005 Phosphatidylglycerophosphate ditetradecanoyl + 0.005 Phosphatidylglycerophosphate dihexadecanoyl + 0.005 Phosphatidylglycerol dioctadecanoyl + 0.005 Diglucosyl-1,2 dimyristoylglycerol + 0.005 Monoglucosyl-1,2 dipalmitoylglycerol + 0.005 Monoglucosyl-1,2 dimyristoylglycerol → Lipid in the cytosol. Lipid composition, no gene assigned.
- Purine + Ribose 1-phosphate → Nebularine + Phosphate in the cytosol. Purine-Nucleoside:Phosphate Ribosyltransferase (EC 2.4.2.1), encoded by vmi:AL543_01545 or vch:VC2347 or apv:Apar_0977.
- Dihydrolipoamide + NAD ⇌ NADH + H+ + Lipoamide in the cytosol. Dihydrolipoamide Dehydrogenase (EC 1.8.1.4), encoded by vcs:MS6_2142 or vmi:AL543_08050.
- Lipoamide + H+ + 3-Methyl-2-oxobutanoate → S-(2-Methylpropionyl)-dihydrolipoamide + CO2 in the cytosol. 3-Methyl-2-Oxobutanoate:Lipoamide Oxidoreductase(Decarboxylating And Acceptor-2-Methylpropanoylating) (EC 1.2.4.4), encoded by sta:STHERM_c19760.
- 2-Oxo-3-methylvalerate + H+ + Lipoamide ⇌ S-(2-Methylbutanoyl)-dihydrolipoamide + CO2 in the cytosol. 2-oxoisovalerate dehydrogenase, putative / 3-methyl-2-oxobutanoate dehydrogenase, putative / branched-chain alpha-keto acid dehydrogenase E1 alpha subunit, putative (EC 1.2.4.4), encoded by sta:STHERM_c19760.
- Pyruvate + H+ + Lipoamide → CO2 + S-Acetyldihydrolipoamide in the cytosol. PYRUVATEDECARB-RXN (EC 1.2.4.1), encoded by vmi:AL543_06860.
- Starch ⇌ Dextrin in the cytosol. Alpha-Amylase, Amy3, Putative / 1,4-Alpha-D-Glucan Glucanohydrolase, Putative (EC 3.2.1.1), encoded by vmi:AL543_06010.
- ATP + N-Acetyl-beta-D-glucosamine ⇌ ADP + H+ + 2-acetamido-2-deoxy-1-O-phosphonato-alpha-D-glucopyranose in the cytosol. ATP:N-acetyl-D-glucosamine 1-phosphotransferase (EC 2.7.1.162), encoded by pmz:HMPREF0659_A5818 or ngl:RG1141_CH40130.
- N-Acetyl-beta-D-glucosamine + 2-acetamido-2-deoxy-1-O-phosphonato-alpha-D-glucopyranose → Chitobiose + Phosphate in the cytosol. N,N'-diacetylchitobiose:phosphate N-acetyl-D-glucosaminyltransferase (EC 2.4.1.280), encoded by vmi:AL543_12170.
- cellobiose 6-phoshate + H2O ⇌ beta-D-Glucose + beta-D-Glucose 6-phosphate in the cytosol. 6-Phospho-Beta-D-Glucosyl-(1->4)-D-Glucose 6-Phosphoglucohydrolase (EC 3.2.1.86), encoded by vvu:VV2_1050 or vmi:AL543_17065 or vmi:AL543_15775.
- 5beta-Cholestane-3alpha,7alpha,26-triol + NAD ⇌ NADH + H+ + 3alpha,7alpha-Dihydroxy-5beta-cholestan-26-al in the cytosol. rxn03282 (EC 1.1.1.1), encoded by rpb:RPB_0946 or efd:EFD32_0104 or vvy:VV2175.
- 3alpha,7alpha-Dihydroxy-5beta-cholestan-26-al + H2O + NAD ⇌ 3alpha,7alpha-Dihydroxy-5beta-cholestanate + NADH + 2 H+ in the cytosol. 3alpha,7alpha-Dihydroxy-5beta-cholestan-26-al:NAD+ oxidoreductase (EC 1.2.1.3), encoded by bxe:Bxe_A0172 or sld:T261_0279 or bme:BMEII0141.
- Base Q + tRNA guanine ⇌ tRNA queuine + Guanine in the cytosol. tRNA-guanine:queuine tRNA-ribosyltransferase (EC 2.4.2.29), encoded by psf:PSE_3210 or vch:VC0741.
- D-Glc-beta-(1->4)-Glc-alpha-1-diphospho-ditrans,octacis-undecaprenol + GDP-mannose ⇌ D-Man-alpha-(1->3)-D-Glc-beta-(1->4)-D-Glc-alpha-1-diphospho-ditrans,octacis-undecaprenol + GDP in the cytosol. GDP-mannose:D-Glc-beta-(1->4)-Glc-alpha-1-diphospho-ditrans,octacis-undecaprenol 3-alpha-mannosyltransferase (EC 2.4.1.252), encoded by fes:HER31_17020.
- tRNA containing cnm5s2U + H2O + O2 ⇌ tRNA containing 5-aminomethyl-2-thiouridine + H2O2 + Glyoxalate in the cytosol. tRNA containing 5-carboxymethylaminomethyl-2-thiouridine:oxygenoxidoreductase (EC 1.5.3.-), encoded by vmi:AL543_19850.
- tRNA containing 5-aminomethyl-2-thiouridine + S-Adenosyl-L-methionine ⇌ tRNA containing 5-methylaminomethyl-2-thiouridylate + S-Adenosyl-homocysteine + H+ in the cytosol. S-adenosyl-L-methionine:tRNA 5-methylaminomethyl-2-thiouridinemethyltransferase (EC 2.1.1.61), encoded by vmi:AL543_19850.
- H2O + NAD + UDP-glucose → UDPglucuronate + NADH + 4 H+ in the cytosol. Udp Glucose Nad 6 Oxidoreductase, encoded by vmi:AL543_03140 or van:VAA_02522.
- NADP + 6-O-phosphonato-alpha-D-glucopyranose ⇌ NADPH + H+ + 6-phospho-D-glucono-1-5-lactone in the cytosol. Glucose 6-Phosphate Dehydrogenase (G6P-A) (EC 1.1.1.49), encoded by vmi:AL543_00365.
- H2O + Adenosine 3-5-bisphosphate → Phosphate + AMP in the cytosol. 3'(2'),5'-BISPHOSPHATE-NUCLEOTIDASE-RXN (EC 3.1.3.7), encoded by vmi:AL543_15195 or dat:HRM2_10850 or vmi:AL543_08455 or kst:KSMBR1_2007.
- H+ + 5 PRPP + 3 Quinolinate → 6 PPi + 13 CO + 3 Nicotinate ribonucleotide in the cytosol. Nicotinate Nucleotide Pyrophosphate Phosphoribosyltransferase Carboxylating, encoded by vmi:AL543_06905.
- H2O + Melibiose ⇌ Galactose + ALPHA-D-GLUCOSE in the cytosol. Melibiose Galactohydrolase (Glc-A), encoded by vmi:AL543_17740.
- O2 + L-Phenylalanine + Tetrahydrobiopterin → L-Tyrosine + 4a-Hydroxytetrahydrobiopterin in the cytosol. L-Phenylalanine,Tetrahydrobiopterin:Oxygen Oxidoreductase(4-Hydroxylating) (EC 1.14.16.1), encoded by vmi:AL543_05885.
- 4a-Hydroxytetrahydrobiopterin ⇌ Dihydrobiopterin + H2O in the cytosol. 4a-hydroxytetrahydrobiopterin hydro-lyase (EC 4.2.1.96), encoded by vmi:AL543_05880.
- H2O + 2 NAD + L-Histidinol ⇌ 2 NADH + 3 H+ + L-Histidine in the cytosol. Histidinol dehydrogenase (EC 1.1.1.23), encoded by vcz:VAB027_1814.
- UDP-L-arabinofuranose ⇌ UDP-L-arabinose in the cytosol. Os03g0599800 protein (EC 5.4.99.30), encoded by nok:FAY22_03115.
- H2O + 1,3-Bisphospho-D-glycerate → Phosphate + H+ + 3-Phosphoglycerate in the cytosol. Acylphosphatase (EC 3.6.1.7), encoded by vmi:AL543_16130.
- NADH + FAD + H+ ⇌ NAD + FADH2 in the cytosol. Fadh2:Nad+ Oxidoreductase (EC 1.5.1.37), encoded by vmi:AL543_16395 or lga:LGAS_1750.
- Diphthine + ATP + NH3 ⇌ Diphthamide + ADP + Phosphate + H+ in the cytosol. Diphthine:ammonia ligase (ADP-forming) (EC 6.3.1.14, 6.3.2.22), encoded by afg:AFULGI_00008000.
- 1,2-Diacyl-sn-glycerol dihexadecanoyl + UDP-glucose ⇌ Monoglucosyl-1,2 dipalmitoylglycerol + UDP in the cytosol. palmitoyl-UDP-glucosyltransferase (monoglucosyl), no gene assigned.
- UDP-glucose + Monoglucosyl-1,2 dipalmitoylglycerol ⇌ UDP + Diglucosyl-1,2 dipalmitoylglycerol in the cytosol. palmitoyl-UDP-glucosyltransferase (diglucosyl), no gene assigned.
- 3 O2 + 6 H+ + ProtoporphyrinogenIX ⇌ 6 H2O + Protoporphyrin in the cytosol. Protoporphyrinogen oxidase (EC 1.3.3.4), no gene assigned.
- CDP-1,2-ditetradecanoylglycerol + H2O ⇌ 1,2-ditetradecanoyl-sn-glycerol 3-phosphate + CMP + H+ in the cytosol. CDP-Diacylglycerol pyrophostatase (n-C14:0) (EC 3.6.1.26), no gene assigned.
- 1,2-Diacyl-sn-glycerol ditetradecanoyl + ATP ⇌ ADP + 1,2-ditetradecanoyl-sn-glycerol 3-phosphate in the cytosol. diacylglycerol kinase (n-C14:0) (EC 2.7.1.107), no gene assigned.
- 1-tetradecanoyl-sn-glycerol 3-phosphate + H+ + Myristoyl-ACP ⇌ 1,2-ditetradecanoyl-sn-glycerol 3-phosphate + ACP in the cytosol. 1-tetradecanoyl-sn-glycerol 3-phosphate O-acyltransferase (n-C14:0) (EC 2.3.1.51), no gene assigned.
- Glycerol-3-phosphate + Myristoyl-ACP ⇌ 1-tetradecanoyl-sn-glycerol 3-phosphate + ACP in the cytosol. glycerol-3-phosphate acyltransferase (C14:0) (EC 2.3.1.15), no gene assigned.
- 0.5 CTP + 0.5 UTP + 2 ATP + 0.5 GTP + H2O → RNA transcription + 2 ADP + 2 Phosphate + PPi in the cytosol. RNA transcription, no gene assigned.
- 2 K+ [extracellular] + 3 Na+ [extracellular] + H2O [extracellular] + ATP [cytosol] ⇌ ADP [cytosol] + Phosphate [cytosol] + H+ [cytosol] + 2 K+ [cytosol] + 3 Na+ [cytosol]. Sodium Pump (EC 3.6.3.9, 7.2.2.l), no gene assigned.
- dATP + 0.5 dCTP + TTP + 0.5 dGTP + 4 ATP + H2O → DNA replication + 4 ADP + 4 Phosphate + PPi in the cytosol. DNA replication, no gene assigned.
- 10 H+ + 5 2-C-methyl-D-erythritol2-4-cyclodiphosphate + 2 Reducedferredoxin ⇌ 5 H2O + 5 1-Hydroxy-2-methyl-2-butenyl 4-diphosphate + 2 Oxidizedferredoxin in the cytosol. E 4 Hydroxy 3 Methylbut 2 En 1 Yl Diphosphate Oxidized Ferredoxin Oxidoreductase Hydrating, no gene assigned.
- UDP-glucose + 1,2-Diacyl-sn-glycerol ditetradecanoyl ⇌ UDP + Monoglucosyl-1,2 dimyristoylglycerol in the cytosol. myristoyl-UDP-glucosyltransferase (monoglucosyl), no gene assigned.
- Monoglucosyl-1,2 dimyristoylglycerol + UDP-glucose ⇌ Diglucosyl-1,2 dimyristoylglycerol + UDP in the cytosol. myristoyl-UDP-glucosyltransferase (diglucosyl), no gene assigned.
- ATP + 1,2-Diacyl-sn-glycerol dihexadecanoyl ⇌ ADP + 1,2-dihexadecanoyl-sn-glycerol 3-phosphate in the cytosol. diacylglycerol kinase (n-C16:0) (EC 2.7.1.107), no gene assigned.
- 1,2-dihexadecanoyl-sn-glycerol 3-phosphate + H2O ⇌ 2-hexadecanoyl-sn-glycerol 3-phosphate + H+ + Palmitate in the cytosol. Phospholipase A1 (phosphatidate, n-C16:0) (periplasm) (EC 3.1.1.32), no gene assigned.
- H2O + 2-hexadecanoyl-sn-glycerol 3-phosphate ⇌ 2 H+ + Glycerol-3-phosphate + Palmitate in the cytosol. Lysophospholipase L2 (2-acylglycerophosphotidate, n-C16:0) (EC 3.1.1.5), no gene assigned.
- CDP-1,2-dihexadecanoylglycerol + Glycerol-3-phosphate ⇌ Phosphatidylglycerophosphate dihexadecanoyl + CMP in the cytosol. Phosphatidylglycerol synthase (n-C16:0) (EC 2.7.8.5), no gene assigned.
- H+ + Glycerol-3-phosphate + Palmitoyl-CoA ⇌ 1-hexadecanoyl-sn-glycerol 3-phosphate + CoA in the cytosol. Glycerol-3-Phosphate: Acyl-Coa Acyltransferase (16:0) (EC 2.3.1.15), no gene assigned.
- H2O + 1,2-dihexadecanoyl-sn-glycerol 3-phosphate ⇌ H+ + Palmitate + 1-hexadecanoyl-sn-glycerol 3-phosphate in the cytosol. Phospholipase A2 (phosphatidate, n-C16:0) (periplasm) (EC 3.1.1.4), no gene assigned.
- Glycerol-3-phosphate + CDP-1,2-ditetradecanoylglycerol ⇌ Phosphatidylglycerophosphate ditetradecanoyl + CMP in the cytosol. Phosphatidylglycerol synthase (n-C14:0) (EC 2.7.8.5), no gene assigned.
- CTP + 1,2-dihexadecanoyl-sn-glycerol 3-phosphate ⇌ PPi + H+ + CDP-1,2-dihexadecanoylglycerol in the cytosol. CDP-diacylglycerol synthetase (n-C16:0) (EC 2.7.7.41), no gene assigned.
- NADPH + O2 + 2 H+ + strcoa ⇌ 2 H2O + NADP + Octadecenoyl-CoA in the cytosol. stearoyl-CoA desaturase (n-C18:0CoA -> n-C18:1CoA), no gene assigned.
- Octadecenoyl-CoA + 8 H2O + 8 NAD + 7 O2 + 8 CoA ⇌ 8 NADH + 9 Acetyl-CoA + 7 H2O2 + 9 H+ in the cytosol. Fatty acid oxidation (double bond on odd num. carbon), peroxisomal, no gene assigned.
- Carboxybiotin-carboxyl-carrier protein + Acetyl-CoA ⇌ Holo-[carboxylase] + Malonyl-CoA in the cytosol. Acetyl-Coa Carboxylase (Biotin-Dependent) (EC 6.4.1.2), encoded by vmi:AL543_01675 or vmi:AL543_20565 or vmi:AL543_14125.
- 14 NADPH + Acetyl-CoA + 20 H+ + 7 Malonyl-CoA → 6 H2O + 14 NADP + 8 CoA + 7 CO2 + Palmitate in the cytosol. B-Ketoacyl Synthetase (Palmitate, N-C16:0), no gene assigned.
- ATP + H2CO3 + Holo-[carboxylase] ⇌ ADP + Phosphate + H+ + Carboxybiotin-carboxyl-carrier protein in the cytosol. biotin carboxylase (EC 6.3.4.14), encoded by vmi:AL543_10485.
- 0.005 Mn2+ + 0.005 Na+ + 0.005 Ca2+ + 0.005 K+ + 0.005 BIOT + 0.005 PAN + 0.005 Pyridoxol + 0.005 Folate + 0.005 Nicotinamide + 0.005 ABEE + 0.005 Riboflavin + 0.005 Thiamin + 0.005 Co2+ + 0.005 Mg + 0.005 Fe2+ + 0.005 Cl- + 0.005 Acetyl-CoA + 0.0005 CoA + 0.0005 FAD + 0.005 NAD + 0.005 NADH + 0.005 NADP + 0.005 NADPH + 0.005 ATP + 0.005 ADP + 0.5 Phosphate + 0.005 PPi + 0.005 GTP + 0.005 GDP → Cofactor Pool in the cytosol. Cofactor Pool, no gene assigned.
- Hexadecenoyl-CoA + 7 H2O + 7 NAD + NADPH + 7 O2 + 7 CoA ⇌ 7 NADH + NADP + 8 Acetyl-CoA + 7 H2O2 + 7 H+ in the cytosol. Fatty acid oxidation (double bond on even num. carbon), peroxisomal, no gene assigned.
- NADPH + O2 + 2 H+ + Palmitoyl-CoA ⇌ 2 H2O + NADP + Hexadecenoyl-CoA in the cytosol. Palmitoyl-CoA desaturase (n-C16:0CoA -> n-C16:1CoA), no gene assigned.
- Riboflavin + NADH + 2 H+ ⇌ Reduced riboflavin + NAD in the cytosol. Reduced-Riboflavin:Nad+ Oxidoreductase (EC 1.5.1.30, 1.5.1.41), encoded by vmi:AL543_10575 or vmi:AL543_16395 or lga:LGAS_1750.
- Reduced riboflavin + NADP ⇌ NADPH + 2 H+ + Riboflavin in the cytosol. reduced-riboflavin:NADP+ oxidoreductase (EC 1.5.1.30, 1.5.1.41), encoded by vmi:AL543_10575.
- O2 + 4 H+ + 4 Cytochrome c2+ ⇌ 2 H2O + 4 Cytochrome c3+ in the cytosol. Cytochrome C Oxidase (EC 1.7.2.1, 1.9.3.1), encoded by csu:CSUB_C1486 or hhy:Halhy_4875 or spoi:IMCC21906_00544 or woc:BA177_15550.
- H2O + Nitrite + 2 Cytochrome c3+ ⇌ Nitrate + 3 H+ + 2 Cytochrome c2+ in the cytosol. Nitrite:(acceptor) oxidoreductase (EC 1.7.99.4), encoded by vmi:AL543_03770.